One subsystem of AGORA2 Acinetobacter radioresistens NIPH 2130, a genome-scale metabolic model of Acinetobacter radioresistens NIPH 2130, version 2.01: 5 reactions and 4 genes.

- ATP + H+ + Propionate -> Propinol adenylate + Diphosphate in the cytosol. Propanoate:CoA ligase (AMP-forming) irreversible, encoded by g.31202.CDS.1173.
- Propinol adenylate + CoA <-> AMP + H+ + Propanoyl-CoA in the cytosol. Propinol Adenylate:Coa Ligase (AMP-Forming) Ec:6.2.1.17 Ec:6.2.1.1, encoded by g.31202.CDS.1173. MetaNetX MNXR5630.
- ATP + D-glycerate -> 3-Phospho-D-glycerate + ADP + H+ in the cytosol. ATP:(R)-Glycerate 3-Phosphotransferase Ec:2.7.1.31, encoded by g.31202.CDS.1862. MetaNetX MNXR2756.
- Isocitrate + NADP+ <-> oxalatosuccinate(3-) + H+ + NADPH in the cytosol. Isocitrate:NADP+ Oxidoreductase (Decarboxylating) Ec:1.1.1.42, encoded by g.31202.CDS.128 or g.31202.CDS.541. KEGG R01899; MetaNetX MNXR105340.
- oxalatosuccinate(3-) + H+ -> 2-Oxoglutarate + CO2 in the cytosol. Oxalosuccinate:NADP+ Oxidoreductase (Decarboxylating) Ec:1.1.1.42, encoded by g.31202.CDS.541 or g.31202.CDS.128. KEGG R00268; MetaNetX MNXR105305.

Genes: g.31202.CDS.541, g.31202.CDS.128, g.31202.CDS.1173, g.31202.CDS.1862

Subsystem: Unassigned